A KEGG organism pathway
Organism: Corynebacterium pseudotuberculosis I19 (Prokaryotes > Bacteria > Actinomycetota > Corynebacterium)
Derived from the reference map by orthology, which does not show that the pathway is active here.

## Reactions
  Succinate semialdehyde => Succinate. Succinate semialdehyde + NAD+ + H2O <=> Succinate + NADH + H+ (R00713, EC 1.2.1.16). Catalysed by succinate-semialdehyde dehydrogenase / glutarate-semialdehyde dehydrogenase: CPI19_08300, CPI19_09785.
  Succinate semialdehyde => Succinate. Succinate semialdehyde + NADP+ + H2O <=> Succinate + NADPH + H+ (R00714, EC 1.2.1.16, 1.2.1.79). Catalysed by succinate-semialdehyde dehydrogenase / glutarate-semialdehyde dehydrogenase: CPI19_08300, CPI19_09785.
  L-Glutamate <=> Ammonia + 2-Oxoglutarate. L-Glutamate + NADP+ + H2O <=> 2-Oxoglutarate + Ammonia + NADPH + H+ (R00248, EC 1.4.1.4). Catalysed by glutamate dehydrogenase (NADP+): CPI19_04750.
  L-Glutamate => L-Glutamine. ATP + L-Glutamate + Ammonia <=> ADP + Orthophosphate + L-Glutamine (R00253, EC 6.3.1.2). Catalysed by glutamine synthetase: CPI19_04055, glnA (CPI19_04235).
  L-Glutamine => Ammonia + L-Glutamate. L-Glutamine + H2O <=> L-Glutamate + Ammonia (R00256, EC 3.5.1.2, 6.3.5.5). Catalysed by carbamoyl-phosphate synthase large subunit: carB (CPI19_05820); carbamoyl-phosphate synthase small subunit: carA (CPI19_05815); phosphoribosylformylglycinamidine synthase subunit PurQ / glutaminase: purQ (CPI19_08760).
  L-Glutamine => Carbamoyl phosphate. 2 ATP + L-Glutamine + HCO3- + H2O <=> 2 ADP + Orthophosphate + L-Glutamate + Carbamoyl phosphate (R00575, EC 6.3.5.5). Catalysed by carbamoyl-phosphate synthase large subunit: carB; carbamoyl-phosphate synthase small subunit: carA.
  L-Glutamine => D-Glucosamine 6-phosphate. L-Glutamine + D-Fructose 6-phosphate <=> L-Glutamate + D-Glucosamine 6-phosphate (R00768, EC 2.6.1.16). Catalysed by glutamine---fructose-6-phosphate transaminase (isomerizing): glmS (CPI19_03910).
  L-Glutamine => 5-Phosphoribosylamine. 5-Phosphoribosylamine + Diphosphate + L-Glutamate <=> L-Glutamine + 5-Phospho-alpha-D-ribose 1-diphosphate + H2O (R01072, EC 2.4.2.14). Catalysed by amidophosphoribosyltransferase: CPI19_08730.
  L-Alanine <=> Pyruvate. L-Alanine + 2-Oxoglutarate <=> Pyruvate + L-Glutamate (R00258, EC 2.6.1.2). Catalysed by alanine-synthesizing transaminase: CPI19_09740.
  Pyruvate => L-Alanine. L-Alanine + NAD+ + H2O <=> Pyruvate + Ammonia + NADH + H+ (R00396, EC 1.4.1.1). Catalysed by alanine dehydrogenase: ald (CPI19_04755).
  L-Asparagine => L-Aspartate. L-Asparagine + H2O <=> L-Aspartate + Ammonia (R00485, EC 3.5.1.1). Catalysed by L-asparaginase: CPI19_01875, CPI19_04545.
  L-Aspartate => Fumarate. L-Aspartate <=> Fumarate + Ammonia (R00490, EC 4.3.1.1). Catalysed by aspartate ammonia-lyase: aspA (CPI19_06255).
  L-Aspartate <=> L-Asparagine. ATP + L-Aspartate + L-Glutamine + H2O <=> AMP + Diphosphate + L-Asparagine + L-Glutamate (R00578, EC 6.3.5.4). Catalysed by asparagine synthase (glutamine-hydrolysing): asnB (CPI19_04325).
  L-Aspartate => N6-(1,2-Dicarboxyethyl)-AMP. GTP + IMP + L-Aspartate <=> GDP + Orthophosphate + N6-(1,2-Dicarboxyethyl)-AMP (R01135, EC 6.3.4.4). Catalysed by adenylosuccinate synthase: CPI19_09365.
  N6-(1,2-Dicarboxyethyl)-AMP => Fumarate. N6-(1,2-Dicarboxyethyl)-AMP <=> Fumarate + AMP (R01083, EC 4.3.2.2). Catalysed by adenylosuccinate lyase: CPI19_08790.
  L-Aspartate => N-Carbamoyl-L-aspartate. Carbamoyl phosphate + L-Aspartate <=> Orthophosphate + N-Carbamoyl-L-aspartate (R01397, EC 2.1.3.2). Catalysed by aspartate carbamoyltransferase catalytic subunit: CPI19_05805.
  L-Aspartate => N-(L-Arginino)succinate. ATP + L-Citrulline + L-Aspartate <=> AMP + Diphosphate + N-(L-Arginino)succinate (R01954, EC 6.3.4.5). Catalysed by argininosuccinate synthase: CPI19_06715.
  N-(L-Arginino)succinate => Fumarate. N-(L-Arginino)succinate <=> Fumarate + L-Arginine (R01086, EC 4.3.2.1). Catalysed by argininosuccinate lyase: argH (CPI19_06710).

This pathway is Alanine, aspartate and glutamate metabolism - Corynebacterium pseudotuberculosis I19.
KEGG pathway cpx00250
Class: Metabolism > Amino acid metabolism
